One subsystem of AGORA 1.03 Grimontia hollisae CIP 101886, a genome-scale metabolic model of Grimontia hollisae CIP 101886: 28 reactions and 23 genes.

reaction | equation | compartment | EC | gene rule | PMID
4-amino-4-deoxychorismate synthase | chorismate + L-glutamine → 4-amino-4-deoxychorismate + L-glutamate(1-) | cytosol | 2.6.1.85 | 675812.3.peg.1236 or 675812.3.peg.396 | -
4-aminobenzoate synthase | 4-amino-4-deoxychorismate → 4-Aminobenzoate + H+ + pyruvate | cytosol | 4.1.3.38 | 675812.3.peg.1236 or 675812.3.peg.396 | -
dihydropteroate synthase | 2-Amino-4-hydroxy-6-hydroxymethyl-7,8-dihydropteridine + 4-Aminobenzoate → Dihydropteroate + H2O | cytosol | - | g.2925.peg.560 | -
dihydrofolate synthase | ATP + Dihydropteroate + L-glutamate(1-) → ADP + 7,8-Dihydrofolate + H+ + phosphate | cytosol | 6.3.2.12, 6.3.2.17 | 675812.3.peg.3346 | -
dihydrofolate reductase | 7,8-Dihydrofolate + NADP+ ⇌ Folate + NADPH | cytosol | - | g.2925.peg.645 or g.2925.peg.1199 | -
Dihydrofolate Reductase | 7,8-Dihydrofolate + H+ + NADPH ⇌ NADP+ + 5,6,7,8-Tetrahydrofolate | cytosol | 1.5.1.3 | 675812.3.peg.1065 or 675812.3.peg.2057 | -
Folylpolyglutamate Synthetase | ATP + 4 L-glutamate(1-) + 5,6,7,8-Tetrahydrofolate → pentaglutamyl folate (THF) + ADP + 3 H2O + H+ + phosphate | cytosol | - | 675812.3.peg.3346 | -
TetrahydrofolateL-glutamate gamma-ligase (ADP-forming) | ATP + L-glutamate(1-) + 5,6,7,8-Tetrahydrofolate → ADP + H+ + phosphate + Tetrahydrofolyl-[Glu](2) | cytosol | 6.3.2.17 | g.2925.peg.2129 and g.2925.peg.2129 | -
Glutamate formiminotransferase (EC 2.1.2.5) @ Glutamate formyltransferase | 5-Formiminotetrahydrofolate + L-glutamate(1-) ⇌ N-Formimidoyl-L-glutamate + H+ + 5,6,7,8-Tetrahydrofolate | cytosol | - | g.2925.peg.3145 | -
Glycine Cleavage System | Glycine + NAD+ + 5,6,7,8-Tetrahydrofolate → CO2 + 5,10-Methylenetetrahydrofolate + NADH + Ammonium | cytosol | 1.4.4.2, 1.8.1.4, 2.1.2.10 | g.2925.peg.2671 | -
methylenetetrahydrofolate reductase NADPH2 | 5-Methyltetrahydrofolate + NADP+ ⇌ 2 H+ + 5,10-Methylenetetrahydrofolate + NADPH | cytosol | - | g.2925.peg.2621 | -
Methylenetetrahydrofolate Dehydrogenase (NADP) | 5,10-Methylenetetrahydrofolate + NADP+ ⇌ 5,10-Methenyltetrahydrofolate + NADPH | cytosol | 1.5.1.5 | g.2925.peg.2002 and g.2925.peg.2002 | -
aminomethyltransferase | 5-formyltetrahydrofolate(2-) + H+ ⇌ H2O + 5,10-Methenyltetrahydrofolate | cytosol | - | g.2925.peg.2671 | -
Methenyltetrahydrofolate Cyclohydrolase | H2O + 5,10-Methenyltetrahydrofolate ⇌ 10-Formyltetrahydrofolate + H+ | cytosol | 1.5.1.15, 3.5.4.9 | g.2925.peg.2002 and g.2925.peg.2002 | -
Folylpolyglutamate Synthetase (10Fthf) | 10-Formyltetrahydrofolate + ATP + 4 L-glutamate(1-) → 10-formyltetrahydrofolate-[Glu](5) + ADP + 3 H2O + H+ + phosphate | cytosol | - | g.2925.peg.2129 and g.2925.peg.2129 | -
formyltetrahydrofolate deformylase | 10-Formyltetrahydrofolate + H2O → Formate + H+ + 5,6,7,8-Tetrahydrofolate | cytosol | 3.5.1.10 | g.2925.peg.2185 | -
5-Methyltetrahydrofolate:NAD+ Oxidoreductase / Ec:1.5.1.20 | 5-Methyltetrahydrofolate + NAD+ ⇌ 2 H+ + 5,10-Methylenetetrahydrofolate + NADH | cytosol | - | g.2925.peg.2621 | -
dihydropteroate synthase | 4-Aminobenzoate + 6-hydroxymethyl-dihydropterin pyrophosphate → Dihydropteroate + Diphosphate | cytosol | 2.5.1.15 | 675812.3.peg.1877 | -
dihydropteroate synthase | 2-Amino-4-hydroxy-6-hydroxymethyl-7,8-dihydropteridine diphosphate + 4-Aminobenzoate → Dihydropteroate + Diphosphate | cytosol | 2.5.1.15 | g.2925.peg.560 | -
dihydroneopterin aldolase | Dihydroneopterin → 2-Amino-4-hydroxy-6-hydroxymethyl-7,8-dihydropteridine + glycolaldehyde | cytosol | - | g.2925.peg.1587 | -
2-amino-4-hydroxy-6-hydroxymethyldihydropteridine diphosphokinase | 2-Amino-4-hydroxy-6-hydroxymethyl-7,8-dihydropteridine + ATP → 2-Amino-4-hydroxy-6-hydroxymethyl-7,8-dihydropteridine diphosphate + AMP + H+ | cytosol | - | g.2925.peg.3579 or g.2925.peg.1444 | -
dihydroneopterin aldolase | Dihydroneopterin → 6-hydroxymethyl dihydropterin + glycolaldehyde | cytosol | - | 675812.3.peg.2006 | -
6-hydroxymethyl-dihydropterin pyrophosphokinase | 6-hydroxymethyl dihydropterin + ATP → 6-hydroxymethyl-dihydropterin pyrophosphate + AMP + H+ | cytosol | 2.7.6.3 | 675812.3.peg.2005 or 675812.3.peg.753 | -
5-Formethyltetrahydrofolate Cyclo-Ligase | 5-formyltetrahydrofolate(2-) + ATP → ADP + 5,10-Methenyltetrahydrofolate + phosphate | cytosol | 6.3.3.2 | g.2925.peg.3546 | -
GTP 7, 8-8, 9-Dihydrolase | GTP + H2O → Formamidopyrimidine nucleoside triphosphate | cytosol | 3.5.4.16 | g.2925.peg.2590 | -
Formamidopyrimidine Nucleoside Triphosphate 7, 8-8, 9-Dihydrolase | Formamidopyrimidine nucleoside triphosphate + H2O → 2,5-Diaminopyrimidine nucleoside triphosphate + Formate + H+ | cytosol | 3.5.4.16 | g.2925.peg.2590 | -
GTP 7, 8-8, 9-Dihydrolase | 2,5-Diaminopyrimidine nucleoside triphosphate → 2,5-Diamino-6-(5-triphosphoryl-3,4-trihydroxy-2-oxopentyl)- amino-4-oxopyrimidine | cytosol | 3.5.4.16 | g.2925.peg.2590 | -
2-Amino-4-Hydroxy-6- (Erythro-1, 2, 3-Trihydroxypropyl) Dihydropteridine Triphosphate 7, 8-8, 9-Dihydrolase | 7,8-dihydroneopterin 3-triphosphate(4-) + H2O → 2,5-Diamino-6-(5-triphosphoryl-3,4-trihydroxy-2-oxopentyl)- amino-4-oxopyrimidine | cytosol | 3.5.4.16 | g.2925.peg.2590 | -

Subsystem: Folate metabolism